Entner-Doudoroff pathway I in an organism or community that the file does not name
Subsystem of output_orthofinder_from_IAI1 (PaulineGHG/aucomana), a genome-scale metabolic model of an organism or community that the file does not name. It holds 7 reactions and 11 genes.

1. enolase (2PGADEHYDRAT-RXN)
   2-phospho-D-glycerate <-> H2O + phosphoenolpyruvate  (cytosol)
   Genes: (EC042_1728) or (EC042_2978) or (EC042_1728)

2. pyruvate kinase I (PEPDEPHOS-RXN)
   H+ + phosphoenolpyruvate + ADP -> pyruvate + ATP  (cytosol)
   Genes: (EC042_1843) or (EC042_2021)

3. glyceraldehyde-3-phosphate dehydrogenase C (GAPOXNPHOSPHN-RXN)
   D-glyceraldehyde 3-phosphate + phosphate + NAD+ <-> H+ + 3-phospho-D-glyceroyl phosphate + NADH  (cytosol)
   Genes: (EC042_1945) or (EC042_1547)

4. phosphoglycerate kinase (PHOSGLYPHOS-RXN)
   3-phospho-D-glycerate + ATP <-> 3-phospho-D-glyceroyl phosphate + ADP  (cytosol)
   Genes: EC042_3135

5. glucose-6-phosphate dehydrogenase (GLU6PDEHYDROG-RXN)
   D-glucopyranose 6-phosphate + NADP+ -> 6-phospho D-glucono-1,5-lactone + NADPH + H+  (cytosol)
   Genes: EC042_2019

6. 6-phosphogluconolactonase (6PGLUCONOLACT-RXN)
   6-phospho D-glucono-1,5-lactone + H2O -> H+ + D-gluconate 6-phosphate  (cytosol)
   Genes: EC042_0786

7. phosphoglycero mutase III, cofactor-independent (RXN-15513)
   2-phospho-D-glycerate <-> 3-phospho-D-glycerate  (cytosol)
   Genes: (EC042_3922) or (EC042_0775)

Genes: EC042_1728, EC042_2978, EC042_0786, EC042_1945, EC042_1547, EC042_2019, EC042_1843, EC042_2021, EC042_3135, EC042_3922, EC042_0775